One subsystem of iGC535_FructoseHigh (abzuniga22/gem3), a genome-scale metabolic model of Nitrosomonas europaea: 8 reactions and 8 genes.

- L-Aspartate + ATP <=> 4-Phospho-L-aspartate + ADP in the cytosol. Aspartate kinase (EC 2.7.2.4), encoded by ALW85_RS11130.
- L-Aspartate 4-semialdehyde + NADP+ + Phosphate <=> 4-Phospho-L-aspartate + H+ + NADPH in the cytosol. Aspartate-semialdehyde dehydrogenase (EC 1.2.1.11), encoded by ALW85_RS03600.
- LL-2,6-Diaminoheptanedioate <=> Meso-2,6-Diaminoheptanedioate in the cytosol. Diaminopimelate epimerase (EC 5.1.1.7), encoded by ALW85_RS08415.
- Meso-2,6-Diaminoheptanedioate + H+ => CO2 + L-Lysine in the cytosol. Diaminopimelate decarboxylase (EC 4.1.1.20), encoded by ALW85_RS10180.
- L-Homoserine + NADP+ <=> L-Aspartate 4-semialdehyde + H+ + NADPH in the cytosol. Homoserine dehydrogenase (NADPH) (EC 1.1.1.3), encoded by ALW85_RS12350.
- L-Aspartate 4-semialdehyde + Pyruvate => 2,3-Dihydrodipicolinate + H+ + 2 H2O in the cytosol. Dihydrodipicolinate synthase, encoded by ALW85_RS12520.
- 2,3-Dihydrodipicolinate + H+ + NADPH => NADP+ + 2,3,4,5-Tetrahydrodipicolinate in the cytosol. Dihydrodipicolinate reductase (NADPH) (EC 1.3.1.26), encoded by ALW85_RS03225.
- 2-Oxoglutarate + N-Succinyl-LL-2,6-diaminoheptanedioate <=> L-Glutamate + N-Succinyl-2-L-amino-6-oxoheptanedioate in the cytosol. Succinyldiaminopimelate transaminase (EC 2.6.1.17), encoded by ALW85_RS12850.

Genes: ALW85_RS03600, ALW85_RS11130, ALW85_RS10180, ALW85_RS08415, ALW85_RS03225, ALW85_RS12520, ALW85_RS12350, ALW85_RS12850

Subsystem: Lysine Biosynthesis